A KEGG organism pathway
Organism: Glycomyces sp. TRM65418 (Prokaryotes > Bacteria > Actinomycetota > Glycomyces)
Projected from a reference pathway through KEGG orthologs, so not all of it need apply to this organism.

Reaction sequence 1
Step 1: ADP => dADP. dADP + Thioredoxin disulfide + H2O <=> Thioredoxin + ADP (R02017, EC 1.17.4.1). Catalysed by ribonucleoside-diphosphate reductase alpha chain: K3N28_11425, K3N28_17690; ribonucleoside-diphosphate reductase beta chain: K3N28_11420.
Step 2: dADP <=> dATP. ATP + dADP <=> ADP + dATP (R01137, EC 2.7.4.6). Catalysed by nucleoside-diphosphate kinase: ndk (K3N28_21750).
Step 3: New starting compound: GDP => dGDP. dGDP + Thioredoxin disulfide + H2O <=> GDP + Thioredoxin (R02019, EC 1.17.4.1). Catalysed by ribonucleoside-diphosphate reductase alpha chain: K3N28_11425, K3N28_17690; ribonucleoside-diphosphate reductase beta chain: K3N28_11420.
Step 4: dGDP <=> dGTP. ATP + dGDP <=> ADP + dGTP (R01857, EC 2.7.4.6). Catalysed by nucleoside-diphosphate kinase: ndk.
Step 5: New starting compound: CDP => dCDP. dCDP + Thioredoxin disulfide + H2O <=> Thioredoxin + CDP (R02024, EC 1.17.4.1). Catalysed by ribonucleoside-diphosphate reductase alpha chain: K3N28_11425, K3N28_17690; ribonucleoside-diphosphate reductase beta chain: K3N28_11420.
Step 6: dCDP <=> dCTP. ATP + dCDP <=> ADP + dCTP (R02326, EC 2.7.4.6). Catalysed by nucleoside-diphosphate kinase: ndk.
Step 7: New starting compound: UDP <=> dUDP. dUDP + Thioredoxin disulfide + H2O <=> Thioredoxin + UDP (R02018, EC 1.17.4.1). Catalysed by ribonucleoside-diphosphate reductase alpha chain: K3N28_11425, K3N28_17690; ribonucleoside-diphosphate reductase beta chain: K3N28_11420.
Step 8: dUDP <=> dUTP. ATP + dUDP <=> ADP + dUTP (R02331, EC 2.7.4.6). Catalysed by nucleoside-diphosphate kinase: ndk.

Reaction sequence 2
Step 1: UDP <=> dUDP. Reaction R02018 (K3N28_11425, K3N28_17690, K3N28_11420), as in step 7 of reaction sequence 1.
Step 2: dUDP <=> dUTP. Reaction R02331 (ndk), as in step 8 of reaction sequence 1.
Step 3: dUTP => dUMP. dUTP + H2O <=> dUMP + Diphosphate (R02100, EC 3.6.1.23). Catalysed by dUTP diphosphatase: K3N28_05755, dut (K3N28_17570).
Step 4: dUMP => dTMP. 5,10-Methylenetetrahydrofolate + dUMP + NADPH + H+ <=> Tetrahydrofolate + dTMP + NADP+ (R06613, EC 2.1.1.148). Catalysed by thymidylate synthase (FAD): thyX (K3N28_04200).
Step 5: dTMP => dTDP. ATP + dTMP <=> ADP + dTDP (R02094, EC 2.7.4.9). Catalysed by dTMP kinase: tmk (K3N28_05520).
Step 6: dTDP <=> dTTP. ATP + dTDP <=> ADP + dTTP (R02093, EC 2.7.4.6). Catalysed by nucleoside-diphosphate kinase: ndk.

Reaction sequence 3
Step 1: IMP => Xanthosine 5'-phosphate. IMP + NAD+ + H2O <=> Xanthosine 5'-phosphate + NADH + H+ (R01130, EC 1.1.1.205). Catalysed by IMP dehydrogenase: guaB (K3N28_11400), K3N28_11405.
Step 2: Xanthosine 5'-phosphate => GMP. ATP + Xanthosine 5'-phosphate + Ammonia <=> AMP + Diphosphate + GMP (R01230, EC 6.3.5.2). Catalysed by GMP synthase (glutamine-hydrolysing): guaA (K3N28_11580). Alternatively: ATP + Xanthosine 5'-phosphate + L-Glutamine + H2O <=> AMP + Diphosphate + GMP + L-Glutamate (R01231, EC 6.3.5.2). Catalysed by GMP synthase (glutamine-hydrolysing): guaA.
Step 3: GMP <=> GDP. ATP + GMP <=> ADP + GDP (R00332, EC 2.7.4.8). Catalysed by guanylate kinase: gmk (K3N28_15060).
Step 4: GDP <=> GTP. ATP + GDP <=> ADP + GTP (R00330, EC 2.7.4.6). Catalysed by nucleoside-diphosphate kinase: ndk.

Reaction sequence 4
Step 1: UMP <=> UDP. ATP + UMP <=> ADP + UDP (R00158, EC 2.7.4.22). Catalysed by uridylate kinase: pyrH (K3N28_03825).
Step 2: UDP <=> UTP. ATP + UDP <=> ADP + UTP (R00156, EC 2.7.4.6). Catalysed by nucleoside-diphosphate kinase: ndk.
Step 3: UTP => CTP. ATP + UTP + Ammonia <=> ADP + Orthophosphate + CTP (R00571, EC 6.3.4.2). Catalysed by CTP synthase: K3N28_00360. Alternatively: ATP + UTP + L-Glutamine + H2O <=> ADP + Orthophosphate + CTP + L-Glutamate (R00573, EC 6.3.4.2). Catalysed by CTP synthase: K3N28_00360.
Step 4: CTP <=> CDP. ATP + CDP <=> ADP + CTP (R00570, EC 2.7.4.6). Catalysed by nucleoside-diphosphate kinase: ndk.

Reaction sequence 5
Step 1: IMP => N6-(1,2-Dicarboxyethyl)-AMP. GTP + IMP + L-Aspartate <=> GDP + Orthophosphate + N6-(1,2-Dicarboxyethyl)-AMP (R01135, EC 6.3.4.4). Catalysed by adenylosuccinate synthase: K3N28_16595.
Step 2: N6-(1,2-Dicarboxyethyl)-AMP => AMP. N6-(1,2-Dicarboxyethyl)-AMP <=> Fumarate + AMP (R01083, EC 4.3.2.2). Catalysed by adenylosuccinate lyase: purB (K3N28_13505).
Step 3: AMP <=> ADP. ATP + AMP <=> 2 ADP (R00127, EC 2.7.4.3). Catalysed by adenylate kinase: K3N28_05005.
Step 4: ADP <=> ATP. ATP + NDP <=> ADP + Nucleoside triphosphate (R00331, EC 2.7.4.6). Catalysed by nucleoside-diphosphate kinase: ndk.

Reaction sequence 6 (genes listed for only part of it)
Step 1: AMP => IMP. Reaction R00181. No gene is listed for this step.
Step 2: IMP => Inosine. IMP + H2O <=> Inosine + Orthophosphate (R01126, EC 3.1.3.5). Catalysed by 5'-nucleotidase: K3N28_11560; 5'-nucleotidase: K3N28_06690.
Step 3: From the substrate of step 1: AMP => Adenosine. AMP + H2O <=> Adenosine + Orthophosphate (R00183, EC 3.1.3.5). Catalysed by 5'-nucleotidase: K3N28_11560; 5'-nucleotidase: K3N28_06690.
Step 4: Adenosine => Inosine. Adenosine + H2O <=> Inosine + Ammonia (R01560, EC 3.5.4.4). Catalysed by adenosine deaminase: K3N28_11120, K3N28_17495.
Step 5: Inosine <=> Hypoxanthine. Inosine + Orthophosphate <=> Hypoxanthine + alpha-D-Ribose 1-phosphate (R01863, EC 2.4.2.1). Catalysed by purine-nucleoside phosphorylase: deoD (K3N28_15985).
Step 6: Hypoxanthine => Xanthine. Reaction R01768 or R01769. No gene is listed for this step.
Step 7: Xanthine => Urate. Reaction R02103 or R02107. No gene is listed for this step.

Reaction sequence 7 (genes listed for only part of it)
Step 1: GMP => Guanosine. GMP + H2O <=> Guanosine + Orthophosphate (R01227, EC 3.1.3.5). Catalysed by 5'-nucleotidase: K3N28_11560; 5'-nucleotidase: K3N28_06690.
Step 2: Guanosine <=> Guanine. Guanosine + Orthophosphate <=> Guanine + alpha-D-Ribose 1-phosphate (R02147, EC 2.4.2.1). Catalysed by purine-nucleoside phosphorylase: deoD.
Step 3: Guanine => Xanthine. Reaction R01676. No gene is listed for this step.
Step 4: Xanthine => Urate. Reaction R02103 or R02107. No gene is listed for this step.

Further reactions
Adenine <=> AMP. AMP + Diphosphate <=> Adenine + 5-Phospho-alpha-D-ribose 1-diphosphate (R00190, EC 2.4.2.7). Catalysed by adenine phosphoribosyltransferase: K3N28_08590.
Hypoxanthine => IMP. IMP + Diphosphate <=> Hypoxanthine + 5-Phospho-alpha-D-ribose 1-diphosphate (R01132, EC 2.4.2.8). Catalysed by hypoxanthine phosphoribosyltransferase: hpt (K3N28_05550).
GMP => IMP. IMP + Ammonia + NADP+ <=> GMP + NADPH + H+ (R01134, EC 1.7.1.7). Catalysed by GMP reductase: K3N28_06565.
dGTP => Deoxyguanosine. dGTP + H2O <=> Deoxyguanosine + Triphosphate (R01856, EC 3.1.5.1). Catalysed by dGTPase: K3N28_07500.
dGMP => Deoxyguanosine. dGMP + H2O <=> Deoxyguanosine + Orthophosphate (R01968, EC 3.1.3.5). Catalysed by 5'-nucleotidase: K3N28_11560; 5'-nucleotidase: K3N28_06690.
Deoxyguanosine <=> Guanine. Deoxyguanosine + Orthophosphate <=> Guanine + 2-Deoxy-D-ribose 1-phosphate (R01969, EC 2.4.2.1). Catalysed by purine-nucleoside phosphorylase: deoD.
Guanine => GMP. GMP + Diphosphate <=> Guanine + 5-Phospho-alpha-D-ribose 1-diphosphate (R01229, EC 2.4.2.8). Catalysed by hypoxanthine phosphoribosyltransferase: hpt.
dGMP <=> dGDP. ATP + dGMP <=> ADP + dGDP (R02090, EC 2.7.4.8). Catalysed by guanylate kinase: gmk.
Uracil => UMP. UMP + Diphosphate <=> Uracil + 5-Phospho-alpha-D-ribose 1-diphosphate (R00966, EC 2.4.2.9). Catalysed by uracil phosphoribosyltransferase: upp (K3N28_06505); pyrimidine operon attenuation protein / uracil phosphoribosyltransferase: pyrR (K3N28_15020).
UMP => Uridine. UMP + H2O <=> Uridine + Orthophosphate (R00963, EC 3.1.3.5). Catalysed by 5'-nucleotidase: K3N28_11560; 5'-nucleotidase: K3N28_06690.
CMP => Cytidine. CMP + H2O <=> Cytidine + Orthophosphate (R00511, EC 3.1.3.5). Catalysed by 5'-nucleotidase: K3N28_11560; 5'-nucleotidase: K3N28_06690.
CMP <=> CDP. ATP + CMP <=> ADP + CDP (R00512, EC 2.7.4.25). Catalysed by CMP/dCMP kinase: cmk (K3N28_00310).
Cytidine => Uridine. Cytidine + H2O <=> Uridine + Ammonia (R01878, EC 3.5.4.5). Catalysed by cytidine deaminase: K3N28_10950.
dUMP => dUDP. ATP + dUMP <=> ADP + dUDP (R02098, EC 2.7.4.9). Catalysed by dTMP kinase: tmk.
dUMP => Deoxyuridine. dUMP + H2O <=> Deoxyuridine + Orthophosphate (R02102, EC 3.1.3.5). Catalysed by 5'-nucleotidase: K3N28_11560; 5'-nucleotidase: K3N28_06690.
Deoxyuridine => dUMP. ATP + Deoxyuridine <=> ADP + dUMP (R02099, EC 2.7.1.21). Catalysed by thymidine kinase: K3N28_19335.
dCMP => Deoxycytidine. dCMP + H2O <=> Deoxycytidine + Orthophosphate (R01664, EC 3.1.3.5). Catalysed by 5'-nucleotidase: K3N28_11560; 5'-nucleotidase: K3N28_06690.
dCMP <=> dCDP. ATP + dCMP <=> ADP + dCDP (R01665, EC 2.7.4.25). Catalysed by CMP/dCMP kinase: cmk.
Deoxycytidine => Deoxyuridine. Deoxycytidine + H2O <=> Deoxyuridine + Ammonia (R02485, EC 3.5.4.5). Catalysed by cytidine deaminase: K3N28_10950.
dCTP => dUTP. dCTP + H2O <=> dUTP + Ammonia (R02325, EC 3.5.4.13). Catalysed by dCTP deaminase: dcd (K3N28_13290).
dTMP => Thymidine. dTMP + H2O <=> Thymidine + Orthophosphate (R01569, EC 3.1.3.5). Catalysed by 5'-nucleotidase: K3N28_11560; 5'-nucleotidase: K3N28_06690.
Thymidine => dTMP. ATP + Thymidine <=> ADP + dTMP (R01567, EC 2.7.1.21). Catalysed by thymidine kinase: K3N28_19335.
Thymidine <=> Thymine. Thymidine + Orthophosphate <=> Thymine + 2-Deoxy-D-ribose 1-phosphate (R01570, EC 2.4.2.4). Catalysed by thymidine phosphorylase: K3N28_10955.
dTTP => dTMP. dTTP + H2O <=> dTMP + Diphosphate (R11323, EC 3.6.1.-). Catalysed by nucleoside triphosphate pyrophosphatase: K3N28_07560.
Adenosine <=> AMP. ATP + Adenosine <=> ADP + AMP (R00185, EC 2.7.1.20). Catalysed by adenosine kinase: K3N28_17250.
Adenosine <=> Adenine. Adenosine + Orthophosphate <=> Adenine + alpha-D-Ribose 1-phosphate (R01561, EC 2.4.2.1). Catalysed by purine-nucleoside phosphorylase: deoD.
Xanthine => Xanthosine 5'-phosphate. Xanthosine 5'-phosphate + Diphosphate <=> Xanthine + 5-Phospho-alpha-D-ribose 1-diphosphate (R02142, EC 2.4.2.8). Catalysed by hypoxanthine phosphoribosyltransferase: hpt.
Xanthosine 5'-phosphate => Xanthosine. Xanthosine 5'-phosphate + H2O <=> Xanthosine + Orthophosphate (R02719, EC 3.1.3.5). Catalysed by 5'-nucleotidase: K3N28_11560; 5'-nucleotidase: K3N28_06690.
Xanthosine <=> Xanthine. Xanthosine + Orthophosphate <=> Xanthine + alpha-D-Ribose 1-phosphate (R02297, EC 2.4.2.1). Catalysed by purine-nucleoside phosphorylase: deoD.
UTP => UMP. UTP + H2O <=> UMP + Diphosphate (R00662, EC 3.6.1.-). Catalysed by nucleoside triphosphate pyrophosphatase: K3N28_07560.
CTP => CMP. CTP + H2O <=> CMP + Diphosphate (R00515, EC 3.6.1.-). Catalysed by nucleoside triphosphate pyrophosphatase: K3N28_07560.
XTP => Xanthosine 5'-phosphate. XTP + H2O <=> Xanthosine 5'-phosphate + Diphosphate (R02720, EC 3.6.1.66). Catalysed by XTP/dITP diphosphohydrolase: rdgB (K3N28_11835).
dIDP <=> dITP. ATP + dIDP <=> ADP + dITP (R03530, EC 2.7.4.6). Catalysed by nucleoside-diphosphate kinase: ndk.
dITP => 2'-Deoxyinosine 5'-phosphate. dITP + H2O <=> 2'-Deoxyinosine 5'-phosphate + Diphosphate (R03531, EC 3.6.1.66). Catalysed by XTP/dITP diphosphohydrolase: rdgB.
2'-Deoxyinosine 5'-phosphate => Deoxyinosine. 2'-Deoxyinosine 5'-phosphate + H2O <=> Deoxyinosine + Orthophosphate (R12958, EC 3.1.3.5). Catalysed by 5'-nucleotidase: K3N28_11560; 5'-nucleotidase: K3N28_06690.
Deoxyinosine <=> Hypoxanthine. Deoxyinosine + Orthophosphate <=> Hypoxanthine + 2-Deoxy-D-ribose 1-phosphate (R02748, EC 2.4.2.1). Catalysed by purine-nucleoside phosphorylase: deoD.
IDP <=> ITP. ATP + IDP <=> ADP + ITP (R00722, EC 2.7.4.6). Catalysed by nucleoside-diphosphate kinase: ndk.
dAMP <=> dADP. ATP + dAMP <=> ADP + dADP (R01547, EC 2.7.4.3). Catalysed by adenylate kinase: K3N28_05005.
dAMP => Deoxyadenosine. dAMP + H2O <=> Deoxyadenosine + Orthophosphate (R02088, EC 3.1.3.5). Catalysed by 5'-nucleotidase: K3N28_11560; 5'-nucleotidase: K3N28_06690.
Deoxyadenosine => Deoxyinosine. Deoxyadenosine + H2O <=> Deoxyinosine + Ammonia (R02556, EC 3.5.4.4). Catalysed by adenosine deaminase: K3N28_11120, K3N28_17495.
Deoxyadenosine <=> Adenine. Deoxyadenosine + Orthophosphate <=> Adenine + 2-Deoxy-D-ribose 1-phosphate (R02557, EC 2.4.2.1). Catalysed by purine-nucleoside phosphorylase: deoD.

The pathway described above: Nucleotide metabolism - Glycomyces sp. TRM65418
KEGG pathway gly01232
Class: Pathway map

Modules complete in this genome
Adenine ribonucleotide biosynthesis, IMP => ADP,ATP (M00049)
Guanine ribonucleotide biosynthesis, IMP => GDP,GTP (M00050)
Pyrimidine ribonucleotide biosynthesis, UMP => UDP/UTP,CDP/CTP (M00052)
Deoxyribonucleotide biosynthesis, ADP/GDP/CDP/UDP => dATP/dGTP/dCTP/dUTP (M00053)
Pyrimidine deoxyribonucleotide biosynthesis, UDP => dTTP (M00938)
